A KEGG organism pathway
Organism: Actinomyces sp. HMT897 (Prokaryotes > Bacteria > Actinomycetota > Actinomyces)
Derived from the reference map by orthology, which does not show that the pathway is active here.
Only part of this genome's gene assignments is listed here.

## Reactions
2-Oxo-3-hydroxy-4-phosphobutanoate <=> O-Phospho-4-hydroxy-L-threonine. O-Phospho-4-hydroxy-L-threonine + 2-Oxoglutarate <=> 2-Oxo-3-hydroxy-4-phosphobutanoate + L-Glutamate (R05085, EC 2.6.1.52). Catalysed by phosphoserine aminotransferase: serC (JJJ15_06835).
D-Ribose 5-phosphate + D-Glyceraldehyde 3-phosphate + L-Glutamine => Pyridoxal phosphate. D-Ribose 5-phosphate + D-Glyceraldehyde 3-phosphate + L-Glutamine <=> Pyridoxal phosphate + L-Glutamate + 3 H2O + Orthophosphate (R10089, EC 4.3.3.6). Catalysed by pyridoxal 5'-phosphate synthase pdxS subunit: pdxS (JJJ15_01565); pyridoxal 5'-phosphate synthase pdxT subunit: pdxT (JJJ15_01555).
O-Phospho-4-hydroxy-L-threonine => 4-Hydroxy-L-threonine. O-Phospho-4-hydroxy-L-threonine + H2O <=> 4-Hydroxy-L-threonine + Orthophosphate (R05086, EC 4.2.3.1). Catalysed by threonine synthase: thrC (JJJ15_06895).
Pyridoxal => Pyridoxal phosphate. ATP + Pyridoxal <=> ADP + Pyridoxal phosphate (R00174, EC 2.7.1.35). Catalysed by pyridoxine kinase: JJJ15_07080.
Pyridoxine => Pyridoxine phosphate. ATP + Pyridoxine <=> ADP + Pyridoxine phosphate (R01909, EC 2.7.1.35). Catalysed by pyridoxine kinase: JJJ15_07080.
Pyridoxamine => Pyridoxamine phosphate. ATP + Pyridoxamine <=> ADP + Pyridoxamine phosphate (R02493, EC 2.7.1.35). Catalysed by pyridoxine kinase: JJJ15_07080.

Name of this pathway: Vitamin B6 metabolism - Actinomyces sp. HMT897
KEGG pathway acth00750
Class: Metabolism > Metabolism of cofactors and vitamins

## Modules complete in this genome
Pyridoxal phosphate biosynthesis, R5P + glyceraldehyde-3P + glutamine => pyridoxal-P (M00916)
